Generic genome-scale metabolic model of Homo sapiens (vttresearch/Comp2GPR): C5-Branched dibasic acid metabolism
Organism: Homo sapiens
8 reactions and 5 genes.
The model file names no subsystems; reactions are grouped by the subsystem or pathway that their identifiers have in BiGG, VMH, KEGG or MetaCyc, so a group may be only a fragment of its pathway.

1. cis-aconitate carboxy-lyase, EC 4.1.1.6
   cis-aconitate + H+ => CO2 + itaconate  (mitochondria)
   Genes: ACOD1
   Evidence: PMID 23610393, 31548418
   Rhea 15254, 15253; KEGG R02243; MetaNetX MNXR107402

2. Itaconate:CoA ligase (GDP-forming), EC 6.2.1.5
   CoA + GTP + itaconate <=> GDP + itaconyl-CoA + Pi  (mitochondria)
   Genes: (SUCLG1 and SUCLG2) or (SUCLA2 and SUCLG1)
   KEGG R02405; MetaNetX MNXR188279

3. Itaconate:CoA ligase (ADP-forming), EC 6.2.1.5
   ADP + itaconyl-CoA + Pi <=> ATP + CoA + itaconate  (mitochondria)
   Genes: (SUCLG1 and SUCLG2) or (SUCLA2 and SUCLG1)
   KEGG R02404; MetaNetX MNXR188281

4. (3S)-citramalyl-CoA hydro-lyase (itaconyl-CoA-forming), EC 4.2.1.56
   H2O + itaconyl-CoA => (3S)-citramalyl-CoA  (mitochondria)
   Genes: AUH
   Evidence: PMID 29056341
   Rhea 13787, 13785; KEGG R02491; MetaNetX MNXR107541

5. itaconyl-CoA hydratase ((3S)-citramalyl-CoA), EC 4.2.1.56
   (3S)-citramalyl-CoA <=> H2O + mesaconyl-CoA  (mitochondria)
   MetaNetX MNXR101512

6. succinate-CoA ligase (ADP-forming) (mesaconyl-CoA), EC 6.2.1.5
   ADP + mesaconyl-CoA + Pi <=> ATP + CoA + mesaconate  (mitochondria)
   Genes: (SUCLG1 and SUCLG2) or (SUCLA2 and SUCLG1)
   MetaNetX MNXR101452

7. succinate-CoA ligase (ADP-forming) (mesaconate), EC 6.2.1.5
   CoA + GTP + mesaconate <=> GDP + mesaconyl-CoA + Pi  (mitochondria)
   Genes: (SUCLG1 and SUCLG2) or (SUCLA2 and SUCLG1)
   MetaNetX MNXR101453

8. mesaconyl-CoA hydrolysis
   H2O + mesaconyl-CoA => acetyl-CoA + pyruvate  (mitochondria)
   MetaNetX MNXR101469